44275.5 (emmamglass/PATHGENN): Transport
Organism: Leptospira interrogans serovar Copenhageni
34 reactions.
The model file names no subsystems; reactions are grouped by the subsystem or pathway that their identifiers have in BiGG, VMH, KEGG or MetaCyc, so a group may be only a fragment of its pathway.

reaction | equation | compartment | EC | gene rule | PMID
rxn09339_c: L-tyrosine transport via diffusion (extracellular to periplasm) | L-Tyrosine [extracellular] → L-Tyrosine [cytosol] | several | - | - | -
rxn29888_c: Folate Transport (Plasma Membrane) | Folate [extracellular] → Folate [cytosol] | several | - | - | -
rxn08284_c: L-cysteine transport via diffusion (extracellular to periplasm) | L-Cysteine [extracellular] → L-Cysteine [cytosol] | several | - | - | -
rxn08186_c: calcium (Ca+2) transport via diffusion (extracellular to periplasm) | Ca2+ [extracellular] → Ca2+ [cytosol] | several | - | - | -
rxn05245_c: Trans-Rxnbwi-115362.Ce.Maizeexp.Val_Val | L-Valine [extracellular] → L-Valine [cytosol] | several | - | - | -
rxn08721_c: L-histidine transport via diffusion (extracellular to periplasm) | L-Histidine [extracellular] → L-Histidine [cytosol] | several | - | - | -
rxn05241_c: L-Isoleucine Transport In Via Sodium Symport | L-Isoleucine [extracellular] + Na+ [extracellular] → Na+ [cytosol] + L-Isoleucine [cytosol] | several | - | - | -
rxn05224_c: Riboflavin permease | Riboflavin [extracellular] → Riboflavin [cytosol] | several | - | - | -
rxn32502_c: - | L-Glutamate [extracellular] + L-Proline [extracellular] → L-Glutamate [cytosol] + L-Proline [cytosol] | several | - | - | -
rxn08155_c: L-arginine transport via diffusion (extracellular to periplasm) | L-Arginine [extracellular] → L-Arginine [cytosol] | several | - | - | -
rxn08856_c: L-lysine transport via diffusion (extracellular to periplasm) | L-Lysine [extracellular] → L-Lysine [cytosol] | several | - | - | -
rxn08234_c: chloride (Cl-1) transport via diffusion (extracellular to periplasm) | Cl- [extracellular] → Cl- [cytosol] | several | - | - | -
rxn08241_c: cobalt (Co+2) transport via diffusion (extracellular to periplasm) | Co2+ [extracellular] → Co2+ [cytosol] | several | - | - | -
rxn09121_c: phosphate transport via diffusion (extracellular to periplasm) | Phosphate [extracellular] → Phosphate [cytosol] | several | - | - | -
rxn08747_c: L-isoleucine transport via diffusion (extracellular to periplasm) | L-Isoleucine [extracellular] → L-Isoleucine [cytosol] | several | - | - | -
rxn08920_c: L-methionine transport via diffusion (extracellular to periplasm) | L-Methionine [extracellular] → L-Methionine [cytosol] | several | - | - | -
rxn08947_c: manganese transport in via permease (no H+) | Mn2+ [extracellular] → Mn2+ [cytosol] | several | - | - | -
rxn05616_c: magnesium transport in/out via permease (no H+) | Mg [extracellular] → Mg [cytosol] | several | 1.A.35.-.- | - | -
rxn10867_c: Nicotinamide Transport | Nicotinamide [extracellular] → Nicotinamide [cytosol] | several | - | - | -
rxn29122_c: TRANS-RXN0-240.cp | BIOT [extracellular] → BIOT [cytosol] | several | - | - | -
rxn13097_c: Vitamin B6 Transport (Plasma Membrane) | Pyridoxol [extracellular] → Pyridoxol [cytosol] | several | - | - | -
rxn05206_c: Potassium uptake | K+ [extracellular] → K+ [cytosol] | several | 1.A.1.-.- | - | -
rxn05222_c: tryptophan uptake | L-Tryptophan [extracellular] → L-Tryptophan [cytosol] | several | - | - | -
rxn09166_c: Pantothenate transport via diffusion (extracellular to periplasm) | PAN [extracellular] → PAN [cytosol] | several | - | - | -
rxn08737_c: Hypoxanthine transport via diffusion (extracellular to periplasm) | HYXN [extracellular] → HYXN [cytosol] | several | - | - | -
rxn08786_c: L-leucine transport via diffusion (extracellular to periplasm) | L-Leucine [extracellular] → L-Leucine [cytosol] | several | - | - | -
rxn05215_c: Alanine-Sodium Symporter | L-Alanine [extracellular] + Na+ [extracellular] → L-Alanine [cytosol] + Na+ [cytosol] | several | - | - | -
rxn09248_c: L-serine transport via diffusion (extracellular to periplasm) | L-Serine [extracellular] → L-Serine [cytosol] | several | - | - | -
rxn05220_c: Trans-Rxnbwi-115362.Ce.Maizeexp.Asn_Asn | L-Asparagine [extracellular] → L-Asparagine [cytosol] | several | - | - | -
rxn05226_c: D-Glucose Transport Via Pep:Pyr Pts | D-Glucose [extracellular] + Phosphoenolpyruvate [cytosol] → Pyruvate [cytosol] + D-glucose-6-phosphate [cytosol] | several | - | - | -
rxn08625_c: L-glutamine transport via diffusion (extracellular to periplasm) | L-Glutamine [extracellular] → L-Glutamine [cytosol] | several | - | - | -
rxn09307_c: L-threonine transport via diffusion (extracellular to periplasm) | L-Threonine [extracellular] → L-Threonine [cytosol] | several | - | - | -
rxn09118_c: L-phenylalanine transport via diffusion (extracellular to periplasm) | L-Phenylalanine [extracellular] → L-Phenylalanine [cytosol] | several | - | - | -
rxn05218_c: Trans-Rxnbwi-115362.Ce.Maizeexp.Gly_Gly | Glycine [extracellular] → Glycine [cytosol] | several | - | - | -